Pathway: Biosynthesis of cofactors - Mesoplasma florum W37
KEGG pathway mfw01240
Organism: Mesoplasma florum W37 (Prokaryotes > Bacteria > Mycoplasmatota > Mesoplasma)
Genes are placed on KEGG's reference pathway by orthology. The organism may not use every step.
Class: Pathway map

Adenine ribonucleotide biosynthesis, IMP => ADP,ATP (module M00049, partly present)
1) IMP => N6-(1,2-Dicarboxyethyl)-AMP. GTP + IMP + L-Aspartate <=> GDP + Orthophosphate + N6-(1,2-Dicarboxyethyl)-AMP (R01135, EC 6.3.4.4). Catalysed by adenylosuccinate synthase: mflW37_0780.
2) N6-(1,2-Dicarboxyethyl)-AMP => AMP. N6-(1,2-Dicarboxyethyl)-AMP <=> Fumarate + AMP (R01083, EC 4.3.2.2). Catalysed by adenylosuccinate lyase: mflW37_0790.
3) AMP => ADP. ATP + AMP <=> 2 ADP (R00127, EC 2.7.4.3). Catalysed by adenylate kinase: mflW37_1490.
4) ADP => ATP. Reaction R00331. No gene is listed for this step.

Pyrimidine ribonucleotide biosynthesis, UMP => UDP/UTP,CDP/CTP (module M00052, partly present)
1) UMP <=> UDP. ATP + UMP <=> ADP + UDP (R00158, EC 2.7.4.22). Catalysed by uridylate kinase: mflW37_6040.
2) UDP <=> UTP. Reaction R00156. No gene is listed for this step.
3) UTP => CTP. ATP + UTP + Ammonia <=> ADP + Orthophosphate + CTP (R00571, EC 6.3.4.2). Catalysed by CTP synthase: mflW37_6940. Alternatively: ATP + UTP + L-Glutamine + H2O <=> ADP + Orthophosphate + CTP + L-Glutamate (R00573, EC 6.3.4.2). Catalysed by CTP synthase: mflW37_6940.
4) CTP <=> CDP. Reaction R00570. No gene is listed for this step.

C1-unit interconversion, prokaryotes (module M00140, partly present)
1) Tetrahydrofolate => 5,10-Methylenetetrahydrofolate. 5,10-Methylenetetrahydrofolate + Glycine + H2O <=> Tetrahydrofolate + L-Serine (R00945, EC 2.1.2.1). Catalysed by glycine hydroxymethyltransferase: mflW37_1130.
2) 5,10-Methylenetetrahydrofolate <=> 5,10-Methenyltetrahydrofolate. 5,10-Methylenetetrahydrofolate + NADP+ <=> 5,10-Methenyltetrahydrofolate + NADPH (R01220, EC 1.5.1.5). Catalysed by methylenetetrahydrofolate dehydrogenase (NADP+) / methenyltetrahydrofolate cyclohydrolase: mflW37_1720.
3) 5,10-Methenyltetrahydrofolate <=> 10-Formyltetrahydrofolate. 5,10-Methenyltetrahydrofolate + H2O <=> 10-Formyltetrahydrofolate + H+ (R01655, EC 3.5.4.9). Catalysed by methylenetetrahydrofolate dehydrogenase (NADP+) / methenyltetrahydrofolate cyclohydrolase: mflW37_1720.
4) 10-Formyltetrahydrofolate => Tetrahydrofolate. Reaction R00943. No gene is listed for this step.

Further reactions
L-Glutamate => L-Glutamyl-tRNA(Glu). tRNA(Glu) + L-Glutamate + ATP <=> L-Glutamyl-tRNA(Glu) + Diphosphate + AMP (R05578, EC 6.1.1.24). Catalysed by nondiscriminating glutamyl-tRNA synthetase: mflW37_6970.
Riboflavin => FMN. ATP + Riboflavin <=> ADP + FMN (R00549, EC 2.7.1.26). Catalysed by riboflavin kinase / FMN adenylyltransferase: mflW37_2910, mflW37_3530.
FMN => FAD. ATP + FMN <=> Diphosphate + FAD (R00161, EC 2.7.7.2). Catalysed by riboflavin kinase / FMN adenylyltransferase: mflW37_2910, mflW37_3530.
Adenylyl-[sulfur-carrier protein] => Thiocarboxy-[sulfur-carrier protein]. [Enzyme]-S-sulfanylcysteine + Adenylyl-[sulfur-carrier protein] + Reduced acceptor <=> AMP + Thiocarboxy-[sulfur-carrier protein] + [Enzyme]-cysteine + Acceptor (R07461, EC 2.8.1.4). Catalysed by tRNA uracil 4-sulfurtransferase: mflW37_6310.
Nicotinate D-ribonucleotide => Deamino-NAD+. ATP + Nicotinate D-ribonucleotide <=> Diphosphate + Deamino-NAD+ (R03005, EC 2.7.7.18). Catalysed by nicotinate-nucleotide adenylyltransferase: mflW37_3950.
Deamino-NAD+ => NAD+. ATP + Deamino-NAD+ + Ammonia <=> AMP + Diphosphate + NAD+ (R00189, EC 6.3.1.5). Catalysed by NAD+ synthase: mflW37_5500.
Dihydropteroate => Dihydrofolate. ATP + Dihydropteroate + L-Glutamate <=> ADP + Orthophosphate + Dihydrofolate (R02237, EC 6.3.2.12, 6.3.2.17). Catalysed by dihydrofolate synthase / folylpolyglutamate synthase: mflW37_0640.
Dihydrofolate <=> Tetrahydrofolate. Tetrahydrofolate + NAD+ <=> Dihydrofolate + NADH + H+ (R00936, EC 1.5.1.3). Catalysed by dihydrofolate reductase: mflW37_4050.
Dihydrofolate <=> Tetrahydrofolate. Tetrahydrofolate + NADP+ <=> Dihydrofolate + NADPH + H+ (R00939, EC 1.5.1.3). Catalysed by dihydrofolate reductase: mflW37_4050.
Thiamine => Thiamin diphosphate. ATP + Thiamine <=> AMP + Thiamin diphosphate (R00619, EC 2.7.6.2). Catalysed by thiamine pyrophosphokinase: mflW37_2300.
Dephospho-CoA => CoA. ATP + Dephospho-CoA <=> ADP + CoA (R00130, EC 2.7.1.24). Catalysed by dephospho-CoA kinase: mflW37_2890.
GTP => 7,8-Dihydroneopterin 3'-triphosphate. GTP + H2O <=> 7,8-Dihydroneopterin 3'-triphosphate + Formate (R00424, EC 3.5.4.16). Catalysed by GTP cyclohydrolase I: mflW37_2800.
NAD+ => NADP+. ATP + NAD+ <=> ADP + NADP+ (R00104, EC 2.7.1.23). Catalysed by NAD+ kinase: mflW37_1990.
Dihydrofolate <=> Folate. Dihydrofolate + NAD+ <=> Folate + NADH + H+ (R02235, EC 1.5.1.3). Catalysed by dihydrofolate reductase: mflW37_4050.
Folate => Tetrahydrofolate. Tetrahydrofolate + 2 NAD+ <=> Folate + 2 NADH + 2 H+ (R00937, EC 1.5.1.3). Catalysed by dihydrofolate reductase: mflW37_4050.
Tetrahydrofolate <=> THF-L-glutamate. ATP + Tetrahydrofolate + L-Glutamate <=> ADP + Orthophosphate + THF-L-glutamate (R00942, EC 6.3.2.17). Catalysed by dihydrofolate synthase / folylpolyglutamate synthase: mflW37_0640.
Folate => Tetrahydrofolate. Tetrahydrofolate + 2 NADP+ <=> Folate + 2 NADPH + 2 H+ (R00940, EC 1.5.1.3). Catalysed by dihydrofolate reductase: mflW37_4050.
Dihydrofolate <=> Folate. Dihydrofolate + NADP+ <=> Folate + NADPH + H+ (R02236, EC 1.5.1.3). Catalysed by dihydrofolate reductase: mflW37_4050.
Enzyme N6-(dihydrolipoyl)lysine <=> Enzyme N6-(lipoyl)lysine. Enzyme N6-(dihydrolipoyl)lysine + NAD+ <=> Enzyme N6-(lipoyl)lysine + NADH + H+ (R07618, EC 1.8.1.4). Catalysed by dihydrolipoyl dehydrogenase: mflW37_0450.
L-Methionine => S-Adenosyl-L-methionine. Orthophosphate + Diphosphate + S-Adenosyl-L-methionine <=> ATP + L-Methionine + H2O (R00177, EC 2.5.1.6). Catalysed by S-adenosylmethionine synthetase: mflW37_2460.
Nicotinamide => Nicotinate. Nicotinamide + H2O <=> Nicotinate + Ammonia (R01268, EC 3.5.1.19). Catalysed by nicotinamidase/pyrazinamidase: mflW37_3590.
Nicotinate => Nicotinate D-ribonucleotide. Nicotinate D-ribonucleotide + Diphosphate + ADP + Orthophosphate <=> Nicotinate + 5-Phospho-alpha-D-ribose 1-diphosphate + ATP + H2O + H+ (R01724, EC 6.3.4.21). Catalysed by nicotinate phosphoribosyltransferase: mflW37_6350.
Octanoic acid => [Lipoyl-carrier protein E2]-N6-octanoyl-L-lysine. ATP + Octanoic acid + Lipoyl-carrier protein E2 <=> [Lipoyl-carrier protein E2]-N6-octanoyl-L-lysine + AMP + Diphosphate (R12429, EC 6.3.1.20). Catalysed by lipoate---protein ligase: mflW37_0410.
7,8-Dihydrobiopterin => Tetrahydrobiopterin. Tetrahydrobiopterin + NADP+ <=> 7,8-Dihydrobiopterin + NADPH + H+ (R11765, EC 1.5.1.3). Catalysed by dihydrofolate reductase: mflW37_4050.
THF-polyglutamate <=> THF-polyglutamate. ATP + THF-polyglutamate(n) + L-Glutamate <=> ADP + Orthophosphate + THF-polyglutamate(n+1) (R04241, EC 6.3.2.17). Catalysed by dihydrofolate synthase / folylpolyglutamate synthase: mflW37_0640.
